One subsystem of AGORA2 Bacteroides cellulosilyticus WH2, a genome-scale metabolic model of Bacteroides cellulosilyticus WH2, version 2.01: 17 reactions and 16 genes.

- O-Acetyl-L-homoserine + Reduced thioredoxin + thiosulfate(2-) ⇌ Acetate + proton + L-homocysteine + Sulfite + Oxidized thioredoxin in the cytosol. O-Acetyl-L-homoserine acetate-lyase (EC 2.5.1.49), encoded by BWH2_RS0119145 or BWH2_RS0118060.
- O-Acetyl-L-serine + Reduced thioredoxin + thiosulfate(2-) ⇌ Acetate + L-cysteine + proton + Sulfite + Oxidized thioredoxin in the cytosol. cysteine synthase (Thiosulfate) (EC 2.5.1.47), encoded by BWH2_RS0103975 or BWH2_RS0125560.
- L-cysteine + Water → Hydrogen sulfide + Ammonium + Pyruvate in the cytosol. Cysteine Desulfhydrase (EC 4.4.1.1), encoded by BWH2_RS0109580 or BWH2_RS0107110.
- O-Acetyl-L-homoserine + Hydrogen sulfide → Acetate + proton + L-homocysteine in the cytosol. O-acetylhomoserine (thiol)-lyase (EC 2.5.1.49), encoded by BWH2_RS0119145 or BWH2_RS0118060.
- S-Adenosyl-L-homocysteine + Water ⇌ Adenosine + L-homocysteine in the cytosol. Adenosylhomocysteinase (EC 3.3.1.1), encoded by BWH2_RS0105075.
- S-Adenosyl-L-methionine + L-homocysteine → S-Adenosyl-L-homocysteine + proton + L-methionine in the cytosol. homocysteine S-methyltransferase (EC 2.1.1.10), encoded by BWH2_RS0107030.
- S-Adenosyl-L-homocysteine + Water ⇌ Adenine + S-Ribosyl-L-homocysteine in the cytosol. S-adenosylhomocysteine nucleosidase reversible (EC 3.2.2.9), encoded by BWH2_RS0120995 and BWH2_RS0120995.
- ATP + Water + L-methionine → S-Adenosyl-L-methionine + hydrogenphosphate + Diphosphate in the cytosol. Methionine Adenosyltransferase (EC 2.5.1.6), encoded by BWH2_RS0103690.
- L-Methionine Sulfoxide + Reduced thioredoxin ⇌ Water + L-methionine + Oxidized thioredoxin in the cytosol. L-methionine-S-oxide reductase, reversible (EC 1.8.4.13, 1.8.4.14), encoded by BWH2_RS0126105.
- 5-Methyltetrahydrofolate + L-homocysteine ⇌ proton + L-methionine + 5,6,7,8-Tetrahydrofolate in the cytosol. 5-MethyltetrahydrofolateL-homocysteine S-methyltransferase (EC 2.1.1.13), encoded by BWH2_RS0119760 or BWH2_RS0119265.
- L-homocysteine + S-Methyl-L-methionine → proton + 2 L-methionine in the cytosol. Homocysteine Methyltransferase (EC 2.1.1.10), encoded by BWH2_RS0107030.
- O-Acetyl-L-serine + Hydrogen sulfide → Acetate + L-cysteine + proton in the cytosol. cysteine synthase (EC 2.5.1.47), encoded by BWH2_RS0103975 or BWH2_RS0125560.
- Hydrogen sulfide + O-Succinyl-L-homoserine → proton + L-homocysteine + Succinate in the cytosol. O-succinylhomoserine lyase (H2S), irreversible (EC 4.2.99.9), encoded by BWH2_RS0118060 or BWH2_RS0119145.
- L-cystathionine + Water → L-homocysteine + Ammonium + Pyruvate in the cytosol. cystathionine b-lyase (EC 4.4.1.8), encoded by BWH2_RS0109580 or BWH2_RS0107110.
- L-homoserine + Succinyl-CoA → Coenzyme A + O-Succinyl-L-homoserine in the cytosol. homoserine O-succinyltransferase (EC 2.3.1.46), encoded by BWH2_RS0112085.
- Acetyl-CoA + L-serine → O-Acetyl-L-serine + Coenzyme A in the cytosol. Serine acetyltransferase (EC 2.3.1.30), encoded by BWH2_RS0103970.
- L-serine → Ammonium + Pyruvate in the cytosol. L-Serine Ammonia-Lyase Ec:4.3.1.17, encoded by BWH2_RS0113220 and BWH2_RS0113220.

Subsystem: Methionine and cysteine metabolism